Protein export - Lactobacillus johnsonii NCC 533
KEGG pathway ljo03060
Organism: Lactobacillus johnsonii NCC 533 (Prokaryotes > Bacteria > Bacilli > Lactobacillus)
Derived from the reference map by orthology, which does not show that the pathway is active here.
Class: Genetic Information Processing > Folding, sorting and degradation

Genes
- LJ_0356: preprotein translocase SecY [K03076]
- LJ_0408c: preprotein translocase SecE subunit [K03073]
- LJ_0876: hypothetical protein [K03075]
- LJ_0469: hypothetical protein [K03210]
- LJ_1629: hypothetical protein [K03217]
- LJ_1856: stage III sporulation protein J precursor [K03217]
- LJ_0388: preprotein translocase SecA subunit [K03070; EC 7.4.2.8]
- LJ_0846: preprotein translocase SecA subunit [K03070; EC 7.4.2.8]
- LJ_1516: signal recognition particle protein [K03106; EC 3.6.5.4]
- LJ_1519: signal recognition particle receptor FtsY [K03110]
- LJ_1291: signal peptidase I [K03100; EC 3.4.21.89]
- LJ_1511: signal peptidase I [K03100; EC 3.4.21.89]
- LJ_1187: lipoprotein signal peptidase [K03101; EC 3.4.23.36]
